Model Exported from COBRA Toolbox (emilpaulitz/PCM): Lightreactions (part 14 of 21)
Organism: an organism or community that the file does not name
796 reactions and 101 genes.

604. photosystem II, EC 1.10.3.9
   2 H2O, water [chloroplast] + 4 H+, proton [chloroplast] + 4 Photon [chloroplast] + 2 Plastoquinone-9 [chloroplast] + 0.00851752 prot_G00051 [chloroplast] + 0.00847227 prot_G00218 [chloroplast] + 0.0043989 prot_G00343 [chloroplast] + 0.00585607 prot_G00358 [chloroplast] + 0.00354605 prot_G00440 [chloroplast] + 0.00411388 prot_G00501 [chloroplast] + 0.00334461 prot_G00683 [chloroplast] + 0.0105954 prot_G00802 [chloroplast] + 0.00721216 prot_G00953 [chloroplast] + 0.0118793 prot_G01554 [chloroplast] + 0.0254748 prot_G01565 [chloroplast] + 0.0170967 prot_G01574 [chloroplast] + 0.0033811 prot_G01577 [chloroplast] + 0.0144323 prot_P56761 [chloroplast] + 0.00342562 prot_P56779 [chloroplast] + 0.00150243 prot_P56781 [chloroplast] + 0.0025454 prot_P56782 [chloroplast] + 0.00239724 prot_P56790 [chloroplast] + 0.00163125 prot_P60129 [chloroplast] + 0.00139477 prot_P61839 [chloroplast] + 0.00161446 prot_P62095 [chloroplast] + 0.00152104 prot_P62100 [chloroplast] + 0.00138054 prot_P62109 [chloroplast] + 0.00172321 prot_P62113 [chloroplast] -> O2, oxygen [chloroplast] + 4 H+, proton [thylakoidLumen] + 2 Plastoquinol-9 [chloroplast]
   Genes: ATws_4_CG10110 and ATws_4_CG10240 and ATws_4_CG10710 and ATws_4_CG10720 and AtCg00070 and AtCg00080 and AtCg00220 and AtCg00270 and AtCg00300 and AtCg00550 and AtCg00560 and AtCg00570 and AtCg00580 and AtCg00690 and AtCg00700 and ATws_4_1G15590 and ATws_4_1G43070 and ATws_4_1G60760 and ATws_4_1G71530 and ATws_4_2G14110 and ATws_4_2G29430 and ATws_4_3G30190 and ATws_4_3G46140 and ATws_4_4G28450

605. photosystem II, EC 1.10.3.9
   2 H2O, water [chloroplast] + 4 H+, proton [chloroplast] + 4 Photon [chloroplast] + 2 Plastoquinone-9 [chloroplast] + 0.00851752 prot_G00051 [chloroplast] + 0.00847227 prot_G00218 [chloroplast] + 0.0043989 prot_G00343 [chloroplast] + 0.00585607 prot_G00358 [chloroplast] + 0.00354605 prot_G00440 [chloroplast] + 0.00411388 prot_G00501 [chloroplast] + 0.00334461 prot_G00683 [chloroplast] + 0.0105954 prot_G00802 [chloroplast] + 0.00721216 prot_G00953 [chloroplast] + 0.0118793 prot_G01554 [chloroplast] + 0.0254748 prot_G01565 [chloroplast] + 0.0170967 prot_G01588 [chloroplast] + 0.0033811 prot_G01625 [chloroplast] + 0.0144323 prot_P56761 [chloroplast] + 0.00342562 prot_P56779 [chloroplast] + 0.00150243 prot_P56781 [chloroplast] + 0.0025454 prot_P56782 [chloroplast] + 0.00239724 prot_P56790 [chloroplast] + 0.00163125 prot_P60129 [chloroplast] + 0.00139477 prot_P61839 [chloroplast] + 0.00161446 prot_P62095 [chloroplast] + 0.00152104 prot_P62100 [chloroplast] + 0.00138054 prot_P62109 [chloroplast] + 0.00172321 prot_P62113 [chloroplast] -> O2, oxygen [chloroplast] + 4 H+, proton [thylakoidLumen] + 2 Plastoquinol-9 [chloroplast]
   Genes: ATws_4_CG10110 and ATws_4_CG10240 and ATws_4_CG10590 and ATws_4_CG10830 and AtCg00070 and AtCg00080 and AtCg00220 and AtCg00270 and AtCg00300 and AtCg00550 and AtCg00560 and AtCg00570 and AtCg00580 and AtCg00690 and AtCg00700 and ATws_4_1G15590 and ATws_4_1G43070 and ATws_4_1G60760 and ATws_4_1G71530 and ATws_4_2G14110 and ATws_4_2G29430 and ATws_4_3G30190 and ATws_4_3G46140 and ATws_4_4G28450

606. photosystem II, EC 1.10.3.9
   2 H2O, water [chloroplast] + 4 H+, proton [chloroplast] + 4 Photon [chloroplast] + 2 Plastoquinone-9 [chloroplast] + 0.00851752 prot_G00051 [chloroplast] + 0.00847227 prot_G00218 [chloroplast] + 0.0043989 prot_G00343 [chloroplast] + 0.00585607 prot_G00358 [chloroplast] + 0.00354605 prot_G00440 [chloroplast] + 0.00411388 prot_G00501 [chloroplast] + 0.00334461 prot_G00683 [chloroplast] + 0.0105954 prot_G00802 [chloroplast] + 0.00721216 prot_G00953 [chloroplast] + 0.0170967 prot_G01574 [chloroplast] + 0.0033811 prot_G01577 [chloroplast] + 0.0118793 prot_G01611 [chloroplast] + 0.0254748 prot_G01667 [chloroplast] + 0.0144323 prot_P56761 [chloroplast] + 0.00342562 prot_P56779 [chloroplast] + 0.00150243 prot_P56781 [chloroplast] + 0.0025454 prot_P56782 [chloroplast] + 0.00239724 prot_P56790 [chloroplast] + 0.00163125 prot_P60129 [chloroplast] + 0.00139477 prot_P61839 [chloroplast] + 0.00161446 prot_P62095 [chloroplast] + 0.00152104 prot_P62100 [chloroplast] + 0.00138054 prot_P62109 [chloroplast] + 0.00172321 prot_P62113 [chloroplast] -> O2, oxygen [chloroplast] + 4 H+, proton [thylakoidLumen] + 2 Plastoquinol-9 [chloroplast]
   Genes: ATws_4_CG10030 and ATws_4_CG10290 and ATws_4_CG10710 and ATws_4_CG10720 and AtCg00070 and AtCg00080 and AtCg00220 and AtCg00270 and AtCg00300 and AtCg00550 and AtCg00560 and AtCg00570 and AtCg00580 and AtCg00690 and AtCg00700 and ATws_4_1G15590 and ATws_4_1G43070 and ATws_4_1G60760 and ATws_4_1G71530 and ATws_4_2G14110 and ATws_4_2G29430 and ATws_4_3G30190 and ATws_4_3G46140 and ATws_4_4G28450

607. photosystem II, EC 1.10.3.9
   2 H2O, water [chloroplast] + 4 H+, proton [chloroplast] + 4 Photon [chloroplast] + 2 Plastoquinone-9 [chloroplast] + 0.00851752 prot_G00051 [chloroplast] + 0.00847227 prot_G00218 [chloroplast] + 0.0043989 prot_G00343 [chloroplast] + 0.00585607 prot_G00358 [chloroplast] + 0.00354605 prot_G00440 [chloroplast] + 0.00411388 prot_G00501 [chloroplast] + 0.00334461 prot_G00683 [chloroplast] + 0.0105954 prot_G00802 [chloroplast] + 0.00721216 prot_G00953 [chloroplast] + 0.0033811 prot_G01577 [chloroplast] + 0.0170967 prot_G01588 [chloroplast] + 0.0118793 prot_G01611 [chloroplast] + 0.0254748 prot_G01672 [chloroplast] + 0.0144323 prot_P56761 [chloroplast] + 0.00342562 prot_P56779 [chloroplast] + 0.00150243 prot_P56781 [chloroplast] + 0.0025454 prot_P56782 [chloroplast] + 0.00239724 prot_P56790 [chloroplast] + 0.00163125 prot_P60129 [chloroplast] + 0.00139477 prot_P61839 [chloroplast] + 0.00161446 prot_P62095 [chloroplast] + 0.00152104 prot_P62100 [chloroplast] + 0.00138054 prot_P62109 [chloroplast] + 0.00172321 prot_P62113 [chloroplast] -> O2, oxygen [chloroplast] + 4 H+, proton [thylakoidLumen] + 2 Plastoquinol-9 [chloroplast]
   Genes: ATws_4_CG10030 and ATws_4_CG10400 and ATws_4_CG10590 and ATws_4_CG10720 and AtCg00070 and AtCg00080 and AtCg00220 and AtCg00270 and AtCg00300 and AtCg00550 and AtCg00560 and AtCg00570 and AtCg00580 and AtCg00690 and AtCg00700 and ATws_4_1G15590 and ATws_4_1G43070 and ATws_4_1G60760 and ATws_4_1G71530 and ATws_4_2G14110 and ATws_4_2G29430 and ATws_4_3G30190 and ATws_4_3G46140 and ATws_4_4G28450

608. photosystem II, EC 1.10.3.9
   2 H2O, water [chloroplast] + 4 H+, proton [chloroplast] + 4 Photon [chloroplast] + 2 Plastoquinone-9 [chloroplast] + 0.00851752 prot_G00051 [chloroplast] + 0.00847227 prot_G00218 [chloroplast] + 0.0043989 prot_G00343 [chloroplast] + 0.00585607 prot_G00358 [chloroplast] + 0.00354605 prot_G00440 [chloroplast] + 0.00411388 prot_G00501 [chloroplast] + 0.00334461 prot_G00683 [chloroplast] + 0.0105954 prot_G00802 [chloroplast] + 0.00721216 prot_G00953 [chloroplast] + 0.0170967 prot_G01588 [chloroplast] + 0.0118793 prot_G01611 [chloroplast] + 0.0033811 prot_G01625 [chloroplast] + 0.0254748 prot_G01667 [chloroplast] + 0.0144323 prot_P56761 [chloroplast] + 0.00342562 prot_P56779 [chloroplast] + 0.00150243 prot_P56781 [chloroplast] + 0.0025454 prot_P56782 [chloroplast] + 0.00239724 prot_P56790 [chloroplast] + 0.00163125 prot_P60129 [chloroplast] + 0.00139477 prot_P61839 [chloroplast] + 0.00161446 prot_P62095 [chloroplast] + 0.00152104 prot_P62100 [chloroplast] + 0.00138054 prot_P62109 [chloroplast] + 0.00172321 prot_P62113 [chloroplast] -> O2, oxygen [chloroplast] + 4 H+, proton [thylakoidLumen] + 2 Plastoquinol-9 [chloroplast]
   Genes: ATws_4_CG10030 and ATws_4_CG10290 and ATws_4_CG10590 and ATws_4_CG10830 and AtCg00070 and AtCg00080 and AtCg00220 and AtCg00270 and AtCg00300 and AtCg00550 and AtCg00560 and AtCg00570 and AtCg00580 and AtCg00690 and AtCg00700 and ATws_4_1G15590 and ATws_4_1G43070 and ATws_4_1G60760 and ATws_4_1G71530 and ATws_4_2G14110 and ATws_4_2G29430 and ATws_4_3G30190 and ATws_4_3G46140 and ATws_4_4G28450

609. photosystem II, EC 1.10.3.9
   2 H2O, water [chloroplast] + 4 H+, proton [chloroplast] + 4 Photon [chloroplast] + 2 Plastoquinone-9 [chloroplast] + 0.00851752 prot_G00051 [chloroplast] + 0.00847227 prot_G00218 [chloroplast] + 0.0043989 prot_G00343 [chloroplast] + 0.00585607 prot_G00358 [chloroplast] + 0.00354605 prot_G00440 [chloroplast] + 0.00411388 prot_G00501 [chloroplast] + 0.00334461 prot_G00683 [chloroplast] + 0.0105954 prot_G00802 [chloroplast] + 0.00721216 prot_G00953 [chloroplast] + 0.0254748 prot_G01565 [chloroplast] + 0.0118793 prot_G01575 [chloroplast] + 0.0033811 prot_G01577 [chloroplast] + 0.0170967 prot_G01588 [chloroplast] + 0.0144323 prot_P56761 [chloroplast] + 0.00342562 prot_P56779 [chloroplast] + 0.00150243 prot_P56781 [chloroplast] + 0.0025454 prot_P56782 [chloroplast] + 0.00239724 prot_P56790 [chloroplast] + 0.00163125 prot_P60129 [chloroplast] + 0.00139477 prot_P61839 [chloroplast] + 0.00161446 prot_P62095 [chloroplast] + 0.00152104 prot_P62100 [chloroplast] + 0.00138054 prot_P62109 [chloroplast] + 0.00172321 prot_P62113 [chloroplast] -> O2, oxygen [chloroplast] + 4 H+, proton [thylakoidLumen] + 2 Plastoquinol-9 [chloroplast]
   Genes: ATws_4_CG10180 and ATws_4_CG10240 and ATws_4_CG10590 and ATws_4_CG10720 and AtCg00070 and AtCg00080 and AtCg00220 and AtCg00270 and AtCg00300 and AtCg00550 and AtCg00560 and AtCg00570 and AtCg00580 and AtCg00690 and AtCg00700 and ATws_4_1G15590 and ATws_4_1G43070 and ATws_4_1G60760 and ATws_4_1G71530 and ATws_4_2G14110 and ATws_4_2G29430 and ATws_4_3G30190 and ATws_4_3G46140 and ATws_4_4G28450

610. photosystem II, EC 1.10.3.9
   2 H2O, water [chloroplast] + 4 H+, proton [chloroplast] + 4 Photon [chloroplast] + 2 Plastoquinone-9 [chloroplast] + 0.00851752 prot_G00051 [chloroplast] + 0.00847227 prot_G00218 [chloroplast] + 0.0043989 prot_G00343 [chloroplast] + 0.00585607 prot_G00358 [chloroplast] + 0.00354605 prot_G00440 [chloroplast] + 0.00411388 prot_G00501 [chloroplast] + 0.00334461 prot_G00683 [chloroplast] + 0.00721216 prot_G00953 [chloroplast] + 0.0106338 prot_G01359 [chloroplast] + 0.0170967 prot_G01574 [chloroplast] + 0.0118793 prot_G01575 [chloroplast] + 0.0033811 prot_G01625 [chloroplast] + 0.0254748 prot_G01672 [chloroplast] + 0.0144323 prot_P56761 [chloroplast] + 0.00342562 prot_P56779 [chloroplast] + 0.00150243 prot_P56781 [chloroplast] + 0.0025454 prot_P56782 [chloroplast] + 0.00239724 prot_P56790 [chloroplast] + 0.00163125 prot_P60129 [chloroplast] + 0.00139477 prot_P61839 [chloroplast] + 0.00161446 prot_P62095 [chloroplast] + 0.00152104 prot_P62100 [chloroplast] + 0.00138054 prot_P62109 [chloroplast] + 0.00172321 prot_P62113 [chloroplast] -> O2, oxygen [chloroplast] + 4 H+, proton [thylakoidLumen] + 2 Plastoquinol-9 [chloroplast]
   Genes: ATws_4_CG10180 and ATws_4_CG10400 and ATws_4_CG10710 and ATws_4_CG10830 and AtCg00070 and AtCg00080 and AtCg00220 and AtCg00270 and AtCg00300 and AtCg00550 and AtCg00560 and AtCg00570 and AtCg00580 and AtCg00690 and AtCg00700 and ATws_4_1G15590 and ATws_4_1G43070 and ATws_4_1G60760 and ATws_4_1G71530 and ATws_4_2G14110 and ATws_4_2G29430 and ATws_4_3G30190 and ATws_4_4G28450 and ATws_4_5G64980

611. photosystem II, EC 1.10.3.9
   2 H2O, water [chloroplast] + 4 H+, proton [chloroplast] + 4 Photon [chloroplast] + 2 Plastoquinone-9 [chloroplast] + 0.00851752 prot_G00051 [chloroplast] + 0.00847227 prot_G00218 [chloroplast] + 0.0043989 prot_G00343 [chloroplast] + 0.00585607 prot_G00358 [chloroplast] + 0.00354605 prot_G00440 [chloroplast] + 0.00411388 prot_G00501 [chloroplast] + 0.00334461 prot_G00683 [chloroplast] + 0.0105954 prot_G00802 [chloroplast] + 0.00721216 prot_G00953 [chloroplast] + 0.0118793 prot_G01554 [chloroplast] + 0.0033811 prot_G01577 [chloroplast] + 0.0170967 prot_G01588 [chloroplast] + 0.0254748 prot_G01667 [chloroplast] + 0.0144323 prot_P56761 [chloroplast] + 0.00342562 prot_P56779 [chloroplast] + 0.00150243 prot_P56781 [chloroplast] + 0.0025454 prot_P56782 [chloroplast] + 0.00239724 prot_P56790 [chloroplast] + 0.00163125 prot_P60129 [chloroplast] + 0.00139477 prot_P61839 [chloroplast] + 0.00161446 prot_P62095 [chloroplast] + 0.00152104 prot_P62100 [chloroplast] + 0.00138054 prot_P62109 [chloroplast] + 0.00172321 prot_P62113 [chloroplast] -> O2, oxygen [chloroplast] + 4 H+, proton [thylakoidLumen] + 2 Plastoquinol-9 [chloroplast]
   Genes: ATws_4_CG10110 and ATws_4_CG10290 and ATws_4_CG10590 and ATws_4_CG10720 and AtCg00070 and AtCg00080 and AtCg00220 and AtCg00270 and AtCg00300 and AtCg00550 and AtCg00560 and AtCg00570 and AtCg00580 and AtCg00690 and AtCg00700 and ATws_4_1G15590 and ATws_4_1G43070 and ATws_4_1G60760 and ATws_4_1G71530 and ATws_4_2G14110 and ATws_4_2G29430 and ATws_4_3G30190 and ATws_4_3G46140 and ATws_4_4G28450

612. photosystem II, EC 1.10.3.9
   2 H2O, water [chloroplast] + 4 H+, proton [chloroplast] + 4 Photon [chloroplast] + 2 Plastoquinone-9 [chloroplast] + 0.00851752 prot_G00051 [chloroplast] + 0.00847227 prot_G00218 [chloroplast] + 0.0043989 prot_G00343 [chloroplast] + 0.00585607 prot_G00358 [chloroplast] + 0.00354605 prot_G00440 [chloroplast] + 0.00411388 prot_G00501 [chloroplast] + 0.00334461 prot_G00683 [chloroplast] + 0.0105954 prot_G00802 [chloroplast] + 0.00721216 prot_G00953 [chloroplast] + 0.0254748 prot_G01565 [chloroplast] + 0.0170967 prot_G01574 [chloroplast] + 0.0033811 prot_G01577 [chloroplast] + 0.0118793 prot_G01611 [chloroplast] + 0.0144323 prot_P56761 [chloroplast] + 0.00342562 prot_P56779 [chloroplast] + 0.00150243 prot_P56781 [chloroplast] + 0.0025454 prot_P56782 [chloroplast] + 0.00239724 prot_P56790 [chloroplast] + 0.00163125 prot_P60129 [chloroplast] + 0.00139477 prot_P61839 [chloroplast] + 0.00161446 prot_P62095 [chloroplast] + 0.00152104 prot_P62100 [chloroplast] + 0.00138054 prot_P62109 [chloroplast] + 0.00172321 prot_P62113 [chloroplast] -> O2, oxygen [chloroplast] + 4 H+, proton [thylakoidLumen] + 2 Plastoquinol-9 [chloroplast]
   Genes: ATws_4_CG10030 and ATws_4_CG10240 and ATws_4_CG10710 and ATws_4_CG10720 and AtCg00070 and AtCg00080 and AtCg00220 and AtCg00270 and AtCg00300 and AtCg00550 and AtCg00560 and AtCg00570 and AtCg00580 and AtCg00690 and AtCg00700 and ATws_4_1G15590 and ATws_4_1G43070 and ATws_4_1G60760 and ATws_4_1G71530 and ATws_4_2G14110 and ATws_4_2G29430 and ATws_4_3G30190 and ATws_4_3G46140 and ATws_4_4G28450

613. photosystem II, EC 1.10.3.9
   2 H2O, water [chloroplast] + 4 H+, proton [chloroplast] + 4 Photon [chloroplast] + 2 Plastoquinone-9 [chloroplast] + 0.00851752 prot_G00051 [chloroplast] + 0.00847227 prot_G00218 [chloroplast] + 0.0043989 prot_G00343 [chloroplast] + 0.00585607 prot_G00358 [chloroplast] + 0.00354605 prot_G00440 [chloroplast] + 0.00411388 prot_G00501 [chloroplast] + 0.00334461 prot_G00683 [chloroplast] + 0.0105954 prot_G00802 [chloroplast] + 0.00721216 prot_G00953 [chloroplast] + 0.0254748 prot_G01565 [chloroplast] + 0.0170967 prot_G01588 [chloroplast] + 0.0118793 prot_G01611 [chloroplast] + 0.0033811 prot_G01625 [chloroplast] + 0.0144323 prot_P56761 [chloroplast] + 0.00342562 prot_P56779 [chloroplast] + 0.00150243 prot_P56781 [chloroplast] + 0.0025454 prot_P56782 [chloroplast] + 0.00239724 prot_P56790 [chloroplast] + 0.00163125 prot_P60129 [chloroplast] + 0.00139477 prot_P61839 [chloroplast] + 0.00161446 prot_P62095 [chloroplast] + 0.00152104 prot_P62100 [chloroplast] + 0.00138054 prot_P62109 [chloroplast] + 0.00172321 prot_P62113 [chloroplast] -> O2, oxygen [chloroplast] + 4 H+, proton [thylakoidLumen] + 2 Plastoquinol-9 [chloroplast]
   Genes: ATws_4_CG10030 and ATws_4_CG10240 and ATws_4_CG10590 and ATws_4_CG10830 and AtCg00070 and AtCg00080 and AtCg00220 and AtCg00270 and AtCg00300 and AtCg00550 and AtCg00560 and AtCg00570 and AtCg00580 and AtCg00690 and AtCg00700 and ATws_4_1G15590 and ATws_4_1G43070 and ATws_4_1G60760 and ATws_4_1G71530 and ATws_4_2G14110 and ATws_4_2G29430 and ATws_4_3G30190 and ATws_4_3G46140 and ATws_4_4G28450

614. photosystem II, EC 1.10.3.9
   2 H2O, water [chloroplast] + 4 H+, proton [chloroplast] + 4 Photon [chloroplast] + 2 Plastoquinone-9 [chloroplast] + 0.00851752 prot_G00051 [chloroplast] + 0.00847227 prot_G00218 [chloroplast] + 0.0043989 prot_G00343 [chloroplast] + 0.00585607 prot_G00358 [chloroplast] + 0.00354605 prot_G00440 [chloroplast] + 0.00411388 prot_G00501 [chloroplast] + 0.00334461 prot_G00683 [chloroplast] + 0.0105954 prot_G00802 [chloroplast] + 0.00721216 prot_G00953 [chloroplast] + 0.0118793 prot_G01554 [chloroplast] + 0.0254748 prot_G01565 [chloroplast] + 0.0033811 prot_G01577 [chloroplast] + 0.0170967 prot_G01588 [chloroplast] + 0.0144323 prot_P56761 [chloroplast] + 0.00342562 prot_P56779 [chloroplast] + 0.00150243 prot_P56781 [chloroplast] + 0.0025454 prot_P56782 [chloroplast] + 0.00239724 prot_P56790 [chloroplast] + 0.00163125 prot_P60129 [chloroplast] + 0.00139477 prot_P61839 [chloroplast] + 0.00161446 prot_P62095 [chloroplast] + 0.00152104 prot_P62100 [chloroplast] + 0.00138054 prot_P62109 [chloroplast] + 0.00172321 prot_P62113 [chloroplast] -> O2, oxygen [chloroplast] + 4 H+, proton [thylakoidLumen] + 2 Plastoquinol-9 [chloroplast]
   Genes: ATws_4_CG10110 and ATws_4_CG10240 and ATws_4_CG10590 and ATws_4_CG10720 and AtCg00070 and AtCg00080 and AtCg00220 and AtCg00270 and AtCg00300 and AtCg00550 and AtCg00560 and AtCg00570 and AtCg00580 and AtCg00690 and AtCg00700 and ATws_4_1G15590 and ATws_4_1G43070 and ATws_4_1G60760 and ATws_4_1G71530 and ATws_4_2G14110 and ATws_4_2G29430 and ATws_4_3G30190 and ATws_4_3G46140 and ATws_4_4G28450

615. photosystem II, EC 1.10.3.9
   2 H2O, water [chloroplast] + 4 H+, proton [chloroplast] + 4 Photon [chloroplast] + 2 Plastoquinone-9 [chloroplast] + 0.00851752 prot_G00051 [chloroplast] + 0.00847227 prot_G00218 [chloroplast] + 0.0043989 prot_G00343 [chloroplast] + 0.00585607 prot_G00358 [chloroplast] + 0.00354605 prot_G00440 [chloroplast] + 0.00411388 prot_G00501 [chloroplast] + 0.00334461 prot_G00683 [chloroplast] + 0.0105954 prot_G00802 [chloroplast] + 0.00721216 prot_G00953 [chloroplast] + 0.0033811 prot_G01577 [chloroplast] + 0.0170967 prot_G01588 [chloroplast] + 0.0118793 prot_G01611 [chloroplast] + 0.0254748 prot_G01667 [chloroplast] + 0.0144323 prot_P56761 [chloroplast] + 0.00342562 prot_P56779 [chloroplast] + 0.00150243 prot_P56781 [chloroplast] + 0.0025454 prot_P56782 [chloroplast] + 0.00239724 prot_P56790 [chloroplast] + 0.00163125 prot_P60129 [chloroplast] + 0.00139477 prot_P61839 [chloroplast] + 0.00161446 prot_P62095 [chloroplast] + 0.00152104 prot_P62100 [chloroplast] + 0.00138054 prot_P62109 [chloroplast] + 0.00172321 prot_P62113 [chloroplast] -> O2, oxygen [chloroplast] + 4 H+, proton [thylakoidLumen] + 2 Plastoquinol-9 [chloroplast]
   Genes: ATws_4_CG10030 and ATws_4_CG10290 and ATws_4_CG10590 and ATws_4_CG10720 and AtCg00070 and AtCg00080 and AtCg00220 and AtCg00270 and AtCg00300 and AtCg00550 and AtCg00560 and AtCg00570 and AtCg00580 and AtCg00690 and AtCg00700 and ATws_4_1G15590 and ATws_4_1G43070 and ATws_4_1G60760 and ATws_4_1G71530 and ATws_4_2G14110 and ATws_4_2G29430 and ATws_4_3G30190 and ATws_4_3G46140 and ATws_4_4G28450

616. photosystem II, EC 1.10.3.9
   2 H2O, water [chloroplast] + 4 H+, proton [chloroplast] + 4 Photon [chloroplast] + 2 Plastoquinone-9 [chloroplast] + 0.00851752 prot_G00051 [chloroplast] + 0.00847227 prot_G00218 [chloroplast] + 0.0043989 prot_G00343 [chloroplast] + 0.00585607 prot_G00358 [chloroplast] + 0.00354605 prot_G00440 [chloroplast] + 0.00411388 prot_G00501 [chloroplast] + 0.00334461 prot_G00683 [chloroplast] + 0.0105954 prot_G00802 [chloroplast] + 0.00721216 prot_G00953 [chloroplast] + 0.0254748 prot_G01565 [chloroplast] + 0.0033811 prot_G01577 [chloroplast] + 0.0170967 prot_G01588 [chloroplast] + 0.0118793 prot_G01611 [chloroplast] + 0.0144323 prot_P56761 [chloroplast] + 0.00342562 prot_P56779 [chloroplast] + 0.00150243 prot_P56781 [chloroplast] + 0.0025454 prot_P56782 [chloroplast] + 0.00239724 prot_P56790 [chloroplast] + 0.00163125 prot_P60129 [chloroplast] + 0.00139477 prot_P61839 [chloroplast] + 0.00161446 prot_P62095 [chloroplast] + 0.00152104 prot_P62100 [chloroplast] + 0.00138054 prot_P62109 [chloroplast] + 0.00172321 prot_P62113 [chloroplast] -> O2, oxygen [chloroplast] + 4 H+, proton [thylakoidLumen] + 2 Plastoquinol-9 [chloroplast]
   Genes: ATws_4_CG10030 and ATws_4_CG10240 and ATws_4_CG10590 and ATws_4_CG10720 and AtCg00070 and AtCg00080 and AtCg00220 and AtCg00270 and AtCg00300 and AtCg00550 and AtCg00560 and AtCg00570 and AtCg00580 and AtCg00690 and AtCg00700 and ATws_4_1G15590 and ATws_4_1G43070 and ATws_4_1G60760 and ATws_4_1G71530 and ATws_4_2G14110 and ATws_4_2G29430 and ATws_4_3G30190 and ATws_4_3G46140 and ATws_4_4G28450

617. photosystem II, EC 1.10.3.9
   2 H2O, water [chloroplast] + 4 H+, proton [chloroplast] + 4 Photon [chloroplast] + 2 Plastoquinone-9 [chloroplast] + 0.00851752 prot_G00051 [chloroplast] + 0.00847227 prot_G00218 [chloroplast] + 0.0043989 prot_G00343 [chloroplast] + 0.00585607 prot_G00358 [chloroplast] + 0.00354605 prot_G00440 [chloroplast] + 0.00411388 prot_G00501 [chloroplast] + 0.00334461 prot_G00683 [chloroplast] + 0.0105954 prot_G00802 [chloroplast] + 0.00747528 prot_G01167 [chloroplast] + 0.0118793 prot_G01581 [chloroplast] + 0.0170967 prot_G01602 [chloroplast] + 0.0033811 prot_G01625 [chloroplast] + 0.0254748 prot_G01672 [chloroplast] + 0.0144323 prot_P56761 [chloroplast] + 0.00342562 prot_P56779 [chloroplast] + 0.00150243 prot_P56781 [chloroplast] + 0.0025454 prot_P56782 [chloroplast] + 0.00239724 prot_P56790 [chloroplast] + 0.00163125 prot_P60129 [chloroplast] + 0.00139477 prot_P61839 [chloroplast] + 0.00161446 prot_P62095 [chloroplast] + 0.00152104 prot_P62100 [chloroplast] + 0.00138054 prot_P62109 [chloroplast] + 0.00172321 prot_P62113 [chloroplast] -> O2, oxygen [chloroplast] + 4 H+, proton [thylakoidLumen] + 2 Plastoquinol-9 [chloroplast]
   Genes: ATws_4_CG10400 and ATws_4_CG10820 and ATws_4_CG10830 and ATws_4_CG11260 and AtCg00070 and AtCg00080 and AtCg00220 and AtCg00270 and AtCg00300 and AtCg00550 and AtCg00560 and AtCg00570 and AtCg00580 and AtCg00690 and AtCg00700 and ATws_4_1G15590 and ATws_4_1G43070 and ATws_4_1G60760 and ATws_4_1G71530 and ATws_4_2G14110 and ATws_4_2G29430 and ATws_4_3G30190 and ATws_4_3G46140 and ATws_4_4G15270

618. photosystem II, EC 1.10.3.9
   2 H2O, water [chloroplast] + 4 H+, proton [chloroplast] + 4 Photon [chloroplast] + 2 Plastoquinone-9 [chloroplast] + 0.00851752 prot_G00051 [chloroplast] + 0.00847227 prot_G00218 [chloroplast] + 0.0043989 prot_G00343 [chloroplast] + 0.00585607 prot_G00358 [chloroplast] + 0.00354605 prot_G00440 [chloroplast] + 0.00411388 prot_G00501 [chloroplast] + 0.00334461 prot_G00683 [chloroplast] + 0.0105954 prot_G00802 [chloroplast] + 0.00747528 prot_G01167 [chloroplast] + 0.0033811 prot_G01577 [chloroplast] + 0.0118793 prot_G01581 [chloroplast] + 0.0170967 prot_G01602 [chloroplast] + 0.0254748 prot_G01672 [chloroplast] + 0.0144323 prot_P56761 [chloroplast] + 0.00342562 prot_P56779 [chloroplast] + 0.00150243 prot_P56781 [chloroplast] + 0.0025454 prot_P56782 [chloroplast] + 0.00239724 prot_P56790 [chloroplast] + 0.00163125 prot_P60129 [chloroplast] + 0.00139477 prot_P61839 [chloroplast] + 0.00161446 prot_P62095 [chloroplast] + 0.00152104 prot_P62100 [chloroplast] + 0.00138054 prot_P62109 [chloroplast] + 0.00172321 prot_P62113 [chloroplast] -> O2, oxygen [chloroplast] + 4 H+, proton [thylakoidLumen] + 2 Plastoquinol-9 [chloroplast]
   Genes: ATws_4_CG10400 and ATws_4_CG10720 and ATws_4_CG10820 and ATws_4_CG11260 and AtCg00070 and AtCg00080 and AtCg00220 and AtCg00270 and AtCg00300 and AtCg00550 and AtCg00560 and AtCg00570 and AtCg00580 and AtCg00690 and AtCg00700 and ATws_4_1G15590 and ATws_4_1G43070 and ATws_4_1G60760 and ATws_4_1G71530 and ATws_4_2G14110 and ATws_4_2G29430 and ATws_4_3G30190 and ATws_4_3G46140 and ATws_4_4G15270

619. photosystem II, EC 1.10.3.9
   2 H2O, water [chloroplast] + 4 H+, proton [chloroplast] + 4 Photon [chloroplast] + 2 Plastoquinone-9 [chloroplast] + 0.00851752 prot_G00051 [chloroplast] + 0.00847227 prot_G00218 [chloroplast] + 0.0043989 prot_G00343 [chloroplast] + 0.00585607 prot_G00358 [chloroplast] + 0.00354605 prot_G00440 [chloroplast] + 0.00411388 prot_G00501 [chloroplast] + 0.00334461 prot_G00683 [chloroplast] + 0.0105954 prot_G00802 [chloroplast] + 0.00747528 prot_G01167 [chloroplast] + 0.0170967 prot_G01574 [chloroplast] + 0.0118793 prot_G01581 [chloroplast] + 0.0033811 prot_G01625 [chloroplast] + 0.0254748 prot_G01672 [chloroplast] + 0.0144323 prot_P56761 [chloroplast] + 0.00342562 prot_P56779 [chloroplast] + 0.00150243 prot_P56781 [chloroplast] + 0.0025454 prot_P56782 [chloroplast] + 0.00239724 prot_P56790 [chloroplast] + 0.00163125 prot_P60129 [chloroplast] + 0.00139477 prot_P61839 [chloroplast] + 0.00161446 prot_P62095 [chloroplast] + 0.00152104 prot_P62100 [chloroplast] + 0.00138054 prot_P62109 [chloroplast] + 0.00172321 prot_P62113 [chloroplast] -> O2, oxygen [chloroplast] + 4 H+, proton [thylakoidLumen] + 2 Plastoquinol-9 [chloroplast]
   Genes: ATws_4_CG10400 and ATws_4_CG10710 and ATws_4_CG10830 and ATws_4_CG11260 and AtCg00070 and AtCg00080 and AtCg00220 and AtCg00270 and AtCg00300 and AtCg00550 and AtCg00560 and AtCg00570 and AtCg00580 and AtCg00690 and AtCg00700 and ATws_4_1G15590 and ATws_4_1G43070 and ATws_4_1G60760 and ATws_4_1G71530 and ATws_4_2G14110 and ATws_4_2G29430 and ATws_4_3G30190 and ATws_4_3G46140 and ATws_4_4G15270

620. photosystem II, EC 1.10.3.9
   2 H2O, water [chloroplast] + 4 H+, proton [chloroplast] + 4 Photon [chloroplast] + 2 Plastoquinone-9 [chloroplast] + 0.00851752 prot_G00051 [chloroplast] + 0.00847227 prot_G00218 [chloroplast] + 0.0043989 prot_G00343 [chloroplast] + 0.00585607 prot_G00358 [chloroplast] + 0.00354605 prot_G00440 [chloroplast] + 0.00411388 prot_G00501 [chloroplast] + 0.00334461 prot_G00683 [chloroplast] + 0.0105954 prot_G00802 [chloroplast] + 0.00747528 prot_G01167 [chloroplast] + 0.0118793 prot_G01581 [chloroplast] + 0.0170967 prot_G01602 [chloroplast] + 0.0033811 prot_G01625 [chloroplast] + 0.0254748 prot_G01667 [chloroplast] + 0.0144323 prot_P56761 [chloroplast] + 0.00342562 prot_P56779 [chloroplast] + 0.00150243 prot_P56781 [chloroplast] + 0.0025454 prot_P56782 [chloroplast] + 0.00239724 prot_P56790 [chloroplast] + 0.00163125 prot_P60129 [chloroplast] + 0.00139477 prot_P61839 [chloroplast] + 0.00161446 prot_P62095 [chloroplast] + 0.00152104 prot_P62100 [chloroplast] + 0.00138054 prot_P62109 [chloroplast] + 0.00172321 prot_P62113 [chloroplast] -> O2, oxygen [chloroplast] + 4 H+, proton [thylakoidLumen] + 2 Plastoquinol-9 [chloroplast]
   Genes: ATws_4_CG10290 and ATws_4_CG10820 and ATws_4_CG10830 and ATws_4_CG11260 and AtCg00070 and AtCg00080 and AtCg00220 and AtCg00270 and AtCg00300 and AtCg00550 and AtCg00560 and AtCg00570 and AtCg00580 and AtCg00690 and AtCg00700 and ATws_4_1G15590 and ATws_4_1G43070 and ATws_4_1G60760 and ATws_4_1G71530 and ATws_4_2G14110 and ATws_4_2G29430 and ATws_4_3G30190 and ATws_4_3G46140 and ATws_4_4G15270

621. photosystem II, EC 1.10.3.9
   2 H2O, water [chloroplast] + 4 H+, proton [chloroplast] + 4 Photon [chloroplast] + 2 Plastoquinone-9 [chloroplast] + 0.00851752 prot_G00051 [chloroplast] + 0.00847227 prot_G00218 [chloroplast] + 0.0043989 prot_G00343 [chloroplast] + 0.00585607 prot_G00358 [chloroplast] + 0.00354605 prot_G00440 [chloroplast] + 0.00411388 prot_G00501 [chloroplast] + 0.00334461 prot_G00683 [chloroplast] + 0.00721216 prot_G00953 [chloroplast] + 0.0106338 prot_G01359 [chloroplast] + 0.0118793 prot_G01575 [chloroplast] + 0.0170967 prot_G01602 [chloroplast] + 0.0033811 prot_G01625 [chloroplast] + 0.0254748 prot_G01667 [chloroplast] + 0.0144323 prot_P56761 [chloroplast] + 0.00342562 prot_P56779 [chloroplast] + 0.00150243 prot_P56781 [chloroplast] + 0.0025454 prot_P56782 [chloroplast] + 0.00239724 prot_P56790 [chloroplast] + 0.00163125 prot_P60129 [chloroplast] + 0.00139477 prot_P61839 [chloroplast] + 0.00161446 prot_P62095 [chloroplast] + 0.00152104 prot_P62100 [chloroplast] + 0.00138054 prot_P62109 [chloroplast] + 0.00172321 prot_P62113 [chloroplast] -> O2, oxygen [chloroplast] + 4 H+, proton [thylakoidLumen] + 2 Plastoquinol-9 [chloroplast]
   Genes: ATws_4_CG10180 and ATws_4_CG10290 and ATws_4_CG10820 and ATws_4_CG10830 and AtCg00070 and AtCg00080 and AtCg00220 and AtCg00270 and AtCg00300 and AtCg00550 and AtCg00560 and AtCg00570 and AtCg00580 and AtCg00690 and AtCg00700 and ATws_4_1G15590 and ATws_4_1G43070 and ATws_4_1G60760 and ATws_4_1G71530 and ATws_4_2G14110 and ATws_4_2G29430 and ATws_4_3G30190 and ATws_4_4G28450 and ATws_4_5G64980

622. photosystem II, EC 1.10.3.9
   2 H2O, water [chloroplast] + 4 H+, proton [chloroplast] + 4 Photon [chloroplast] + 2 Plastoquinone-9 [chloroplast] + 0.00851752 prot_G00051 [chloroplast] + 0.00847227 prot_G00218 [chloroplast] + 0.0043989 prot_G00343 [chloroplast] + 0.00585607 prot_G00358 [chloroplast] + 0.00354605 prot_G00440 [chloroplast] + 0.00411388 prot_G00501 [chloroplast] + 0.00334461 prot_G00683 [chloroplast] + 0.0105954 prot_G00802 [chloroplast] + 0.00747528 prot_G01167 [chloroplast] + 0.0254748 prot_G01565 [chloroplast] + 0.0118793 prot_G01581 [chloroplast] + 0.0170967 prot_G01602 [chloroplast] + 0.0033811 prot_G01625 [chloroplast] + 0.0144323 prot_P56761 [chloroplast] + 0.00342562 prot_P56779 [chloroplast] + 0.00150243 prot_P56781 [chloroplast] + 0.0025454 prot_P56782 [chloroplast] + 0.00239724 prot_P56790 [chloroplast] + 0.00163125 prot_P60129 [chloroplast] + 0.00139477 prot_P61839 [chloroplast] + 0.00161446 prot_P62095 [chloroplast] + 0.00152104 prot_P62100 [chloroplast] + 0.00138054 prot_P62109 [chloroplast] + 0.00172321 prot_P62113 [chloroplast] -> O2, oxygen [chloroplast] + 4 H+, proton [thylakoidLumen] + 2 Plastoquinol-9 [chloroplast]
   Genes: ATws_4_CG10240 and ATws_4_CG10820 and ATws_4_CG10830 and ATws_4_CG11260 and AtCg00070 and AtCg00080 and AtCg00220 and AtCg00270 and AtCg00300 and AtCg00550 and AtCg00560 and AtCg00570 and AtCg00580 and AtCg00690 and AtCg00700 and ATws_4_1G15590 and ATws_4_1G43070 and ATws_4_1G60760 and ATws_4_1G71530 and ATws_4_2G14110 and ATws_4_2G29430 and ATws_4_3G30190 and ATws_4_3G46140 and ATws_4_4G15270

623. photosystem II, EC 1.10.3.9
   2 H2O, water [chloroplast] + 4 H+, proton [chloroplast] + 4 Photon [chloroplast] + 2 Plastoquinone-9 [chloroplast] + 0.00851752 prot_G00051 [chloroplast] + 0.00847227 prot_G00218 [chloroplast] + 0.0043989 prot_G00343 [chloroplast] + 0.00585607 prot_G00358 [chloroplast] + 0.00354605 prot_G00440 [chloroplast] + 0.00411388 prot_G00501 [chloroplast] + 0.00334461 prot_G00683 [chloroplast] + 0.0105954 prot_G00802 [chloroplast] + 0.00747528 prot_G01167 [chloroplast] + 0.0170967 prot_G01574 [chloroplast] + 0.0033811 prot_G01577 [chloroplast] + 0.0118793 prot_G01581 [chloroplast] + 0.0254748 prot_G01672 [chloroplast] + 0.0144323 prot_P56761 [chloroplast] + 0.00342562 prot_P56779 [chloroplast] + 0.00150243 prot_P56781 [chloroplast] + 0.0025454 prot_P56782 [chloroplast] + 0.00239724 prot_P56790 [chloroplast] + 0.00163125 prot_P60129 [chloroplast] + 0.00139477 prot_P61839 [chloroplast] + 0.00161446 prot_P62095 [chloroplast] + 0.00152104 prot_P62100 [chloroplast] + 0.00138054 prot_P62109 [chloroplast] + 0.00172321 prot_P62113 [chloroplast] -> O2, oxygen [chloroplast] + 4 H+, proton [thylakoidLumen] + 2 Plastoquinol-9 [chloroplast]
   Genes: ATws_4_CG10400 and ATws_4_CG10710 and ATws_4_CG10720 and ATws_4_CG11260 and AtCg00070 and AtCg00080 and AtCg00220 and AtCg00270 and AtCg00300 and AtCg00550 and AtCg00560 and AtCg00570 and AtCg00580 and AtCg00690 and AtCg00700 and ATws_4_1G15590 and ATws_4_1G43070 and ATws_4_1G60760 and ATws_4_1G71530 and ATws_4_2G14110 and ATws_4_2G29430 and ATws_4_3G30190 and ATws_4_3G46140 and ATws_4_4G15270

624. photosystem II, EC 1.10.3.9
   2 H2O, water [chloroplast] + 4 H+, proton [chloroplast] + 4 Photon [chloroplast] + 2 Plastoquinone-9 [chloroplast] + 0.00851752 prot_G00051 [chloroplast] + 0.00847227 prot_G00218 [chloroplast] + 0.0043989 prot_G00343 [chloroplast] + 0.00585607 prot_G00358 [chloroplast] + 0.00354605 prot_G00440 [chloroplast] + 0.00411388 prot_G00501 [chloroplast] + 0.00334461 prot_G00683 [chloroplast] + 0.0105954 prot_G00802 [chloroplast] + 0.00747528 prot_G01167 [chloroplast] + 0.0033811 prot_G01577 [chloroplast] + 0.0118793 prot_G01581 [chloroplast] + 0.0170967 prot_G01602 [chloroplast] + 0.0254748 prot_G01667 [chloroplast] + 0.0144323 prot_P56761 [chloroplast] + 0.00342562 prot_P56779 [chloroplast] + 0.00150243 prot_P56781 [chloroplast] + 0.0025454 prot_P56782 [chloroplast] + 0.00239724 prot_P56790 [chloroplast] + 0.00163125 prot_P60129 [chloroplast] + 0.00139477 prot_P61839 [chloroplast] + 0.00161446 prot_P62095 [chloroplast] + 0.00152104 prot_P62100 [chloroplast] + 0.00138054 prot_P62109 [chloroplast] + 0.00172321 prot_P62113 [chloroplast] -> O2, oxygen [chloroplast] + 4 H+, proton [thylakoidLumen] + 2 Plastoquinol-9 [chloroplast]
   Genes: ATws_4_CG10290 and ATws_4_CG10720 and ATws_4_CG10820 and ATws_4_CG11260 and AtCg00070 and AtCg00080 and AtCg00220 and AtCg00270 and AtCg00300 and AtCg00550 and AtCg00560 and AtCg00570 and AtCg00580 and AtCg00690 and AtCg00700 and ATws_4_1G15590 and ATws_4_1G43070 and ATws_4_1G60760 and ATws_4_1G71530 and ATws_4_2G14110 and ATws_4_2G29430 and ATws_4_3G30190 and ATws_4_3G46140 and ATws_4_4G15270

625. photosystem II, EC 1.10.3.9
   2 H2O, water [chloroplast] + 4 H+, proton [chloroplast] + 4 Photon [chloroplast] + 2 Plastoquinone-9 [chloroplast] + 0.00851752 prot_G00051 [chloroplast] + 0.00847227 prot_G00218 [chloroplast] + 0.0043989 prot_G00343 [chloroplast] + 0.00585607 prot_G00358 [chloroplast] + 0.00354605 prot_G00440 [chloroplast] + 0.00411388 prot_G00501 [chloroplast] + 0.00334461 prot_G00683 [chloroplast] + 0.0105954 prot_G00802 [chloroplast] + 0.00747528 prot_G01167 [chloroplast] + 0.0170967 prot_G01574 [chloroplast] + 0.0118793 prot_G01581 [chloroplast] + 0.0033811 prot_G01625 [chloroplast] + 0.0254748 prot_G01667 [chloroplast] + 0.0144323 prot_P56761 [chloroplast] + 0.00342562 prot_P56779 [chloroplast] + 0.00150243 prot_P56781 [chloroplast] + 0.0025454 prot_P56782 [chloroplast] + 0.00239724 prot_P56790 [chloroplast] + 0.00163125 prot_P60129 [chloroplast] + 0.00139477 prot_P61839 [chloroplast] + 0.00161446 prot_P62095 [chloroplast] + 0.00152104 prot_P62100 [chloroplast] + 0.00138054 prot_P62109 [chloroplast] + 0.00172321 prot_P62113 [chloroplast] -> O2, oxygen [chloroplast] + 4 H+, proton [thylakoidLumen] + 2 Plastoquinol-9 [chloroplast]
   Genes: ATws_4_CG10290 and ATws_4_CG10710 and ATws_4_CG10830 and ATws_4_CG11260 and AtCg00070 and AtCg00080 and AtCg00220 and AtCg00270 and AtCg00300 and AtCg00550 and AtCg00560 and AtCg00570 and AtCg00580 and AtCg00690 and AtCg00700 and ATws_4_1G15590 and ATws_4_1G43070 and ATws_4_1G60760 and ATws_4_1G71530 and ATws_4_2G14110 and ATws_4_2G29430 and ATws_4_3G30190 and ATws_4_3G46140 and ATws_4_4G15270

626. photosystem II, EC 1.10.3.9
   2 H2O, water [chloroplast] + 4 H+, proton [chloroplast] + 4 Photon [chloroplast] + 2 Plastoquinone-9 [chloroplast] + 0.00851752 prot_G00051 [chloroplast] + 0.00847227 prot_G00218 [chloroplast] + 0.0043989 prot_G00343 [chloroplast] + 0.00585607 prot_G00358 [chloroplast] + 0.00354605 prot_G00440 [chloroplast] + 0.00411388 prot_G00501 [chloroplast] + 0.00334461 prot_G00683 [chloroplast] + 0.0105954 prot_G00802 [chloroplast] + 0.00747528 prot_G01167 [chloroplast] + 0.0118793 prot_G01581 [chloroplast] + 0.0170967 prot_G01588 [chloroplast] + 0.0033811 prot_G01625 [chloroplast] + 0.0254748 prot_G01672 [chloroplast] + 0.0144323 prot_P56761 [chloroplast] + 0.00342562 prot_P56779 [chloroplast] + 0.00150243 prot_P56781 [chloroplast] + 0.0025454 prot_P56782 [chloroplast] + 0.00239724 prot_P56790 [chloroplast] + 0.00163125 prot_P60129 [chloroplast] + 0.00139477 prot_P61839 [chloroplast] + 0.00161446 prot_P62095 [chloroplast] + 0.00152104 prot_P62100 [chloroplast] + 0.00138054 prot_P62109 [chloroplast] + 0.00172321 prot_P62113 [chloroplast] -> O2, oxygen [chloroplast] + 4 H+, proton [thylakoidLumen] + 2 Plastoquinol-9 [chloroplast]
   Genes: ATws_4_CG10400 and ATws_4_CG10590 and ATws_4_CG10830 and ATws_4_CG11260 and AtCg00070 and AtCg00080 and AtCg00220 and AtCg00270 and AtCg00300 and AtCg00550 and AtCg00560 and AtCg00570 and AtCg00580 and AtCg00690 and AtCg00700 and ATws_4_1G15590 and ATws_4_1G43070 and ATws_4_1G60760 and ATws_4_1G71530 and ATws_4_2G14110 and ATws_4_2G29430 and ATws_4_3G30190 and ATws_4_3G46140 and ATws_4_4G15270